R_bromii_L263 (cumbof/muODE): PEPTIDOGLYCANSYN-PWY2
Organism: an organism or community that the file does not name
14 reactions and 11 genes.

- L-Glutamate <=> D-Glutamate in the cytosol. glutamate racemase (EC 5.1.1.3), encoded by NZ_DS480317_1_40 or NZ_DS480326_1_29.
- ATP + D-Glutamate + UDP-N-acetylmuramoyl-L-alanine => Phosphate + H+ + ADP + UDP-N-acetylmuramoyl-L-alanyl-D-glutamate in the cytosol. UDP-N-acetylmuramoyl-L-alanine:D-glutamate ligase(ADP-forming) (EC 6.3.2.9), encoded by NZ_DS480329_1_13.
- ATP + meso-2,6-Diaminopimelate + UDP-N-acetylmuramoyl-L-alanyl-D-glutamate => Phosphate + H+ + ADP + UDP-N-acetylmuramoyl-L-alanyl-D-gamma-glutamyl-meso-2-6-diaminopimelate in the cytosol. UDP-N-acetylmuramoyl-L-alanyl-D-glutamate:(L)-meso-2,6-diaminoheptanedioate gamma-ligase (ADP-forming) (EC 6.3.2.13), encoded by NZ_DS480319_1_38.
- ATP + Ala-Ala + UDP-N-acetylmuramoyl-L-alanyl-D-gamma-glutamyl-meso-2-6-diaminopimelate => Phosphate + H+ + ADP + UDP-N-acetylmuramoyl-L-alanyl-D-glutamyl-6-carboxy-L-lysyl-D-alanyl- D-alanine in the cytosol. UDP-N-acetylmuramoyl-L-alanyl-D-glutamyl-meso-2,6-diaminoheptanedioate:D-alanyl-D-alanine ligase(ADP-forming) (EC 6.3.2.10), encoded by NZ_DS480328_1_77.
- UDP-N-acetylmuramoyl-L-alanyl-D-glutamyl-6-carboxy-L-lysyl-D-alanyl- D-alanine + Undecaprenylphosphate <=> UMP + Undecaprenyl-diphospho-N-acetylmuramoyl-L-alanyl-D-glutamyl-meso-2-6-diaminopimeloyl-D-alanyl-D-alanine in the cytosol. UDP-N-acetylmuramoyl-L-alanyl-gamma-D-glutamyl-meso-2,6-diaminopimeloyl-D-alanyl-D-alanine:undecaprenyl-phosphate phospho-N-acetylmuramoyl-pentapeptide-transferase (EC 2.7.8.13), encoded by NZ_DS480329_1_12.
- UDPMurAc(oyl-L-Ala-D-gamma-Glu-L-Lys-D-Ala-D-Ala) + Undecaprenylphosphate <=> UMP + MurAc(oyl-L-Ala-D-gamma-Glu-L-Lys-D-Ala-D-Ala)-diphospho- undecaprenol in the cytosol. UDPMurAc(oyl-L-Ala-D-gamma-Glu-L-Lys-D-Ala-D-Ala):undecaprenyl-phosphate phospho-N-acetylmuramoyl-pentapeptide-transferase (EC 2.7.8.13), encoded by NZ_DS480329_1_12.
- UDP-N-acetylglucosamine + MurAc(oyl-L-Ala-D-gamma-Glu-L-Lys-D-Ala-D-Ala)-diphospho- undecaprenol <=> UDP + Undecaprenyl-diphospho-N-acetylmuramoyl-(N-acetylglucosamine)-L-alanyl-gamma-D-glutamyl-L-lysyl-D-alanyl-D-alanine in the cytosol. UDP-N-acetyl-D-glucosamine:N-acetyl-alpha-D-muramyl(oyl-L-Ala-gamma-D-Glu-L-Lys-D-Ala-D-Ala)-diphosphoundecaprenol 4-beta-N-acetylglucosaminlytransferase (EC 2.4.1.227), encoded by NZ_DS480325_1_47.
- UDP-N-acetylglucosamine + Undecaprenyl-diphospho-N-acetylmuramoyl-L-alanyl-D-glutamyl-meso-2-6-diaminopimeloyl-D-alanyl-D-alanine <=> UDP + Undecaprenyl-diphospho-N-acetylmuramoyl--N-acetylglucosamine-L-ala-D-glu-meso-2-6-diaminopimeloyl-D-ala-D-ala in the cytosol. UDP-N-acetyl-D-glucosamine:undecaprenyl-diphospho-N-acetylmuramoyl-L-alanyl-gamma-D-glutamyl-meso-2,6-diaminopimeloyl-D-alanyl-D-alanine 4-beta-N-acetylglucosaminlytransferase (EC 2.4.1.227), encoded by NZ_DS480325_1_47.
- Phosphoenolpyruvate + UDP-N-acetylglucosamine => Phosphate + UDP-N-acetylglucosamine enolpyruvate in the cytosol. Phosphoenolpyruvate:UDP-N-acetyl-D-glucosamine 1-carboxyvinyl-transferase (EC 2.5.1.7), encoded by NZ_DS480312_1_473.
- H+ + NADH + UDP-N-acetylglucosamine enolpyruvate => NAD + UDP-MurNAc in the cytosol. UDP-N-acetylmuramate:NADP+ oxidoreductase (EC 1.3.1.98), encoded by NZ_DS480318_1_106.
- ATP + L-Alanine + UDP-MurNAc => Phosphate + H+ + ADP + UDP-N-acetylmuramoyl-L-alanine in the cytosol. UDP-N-acetylmuramate:L-alanine ligase (ADP-forming) (EC 6.3.2.8), encoded by NZ_DS480325_1_123.
- H+ + NADPH + UDP-N-acetylglucosamine enolpyruvate => NADP + UDP-MurNAc in the cytosol. UDP-N-acetylmuramate:NADP+ oxidoreductase (EC 1.3.1.98), encoded by NZ_DS480318_1_106.
- ATP + 2 D-Alanine => Phosphate + H+ + ADP + Ala-Ala in the cytosol. D-AlanineD-Alanine ligase (ADP-forming) (EC 6.3.2.4), encoded by NZ_DS480325_1_28.
- ATP + Ala-Ala + UDP-N-acetylmuramoyl-L-alanyl-D-glutamyl-L-lysine => Phosphate + H+ + ADP + UDP-N-acetylmuramoyl-L-alanyl-D-glutamyl-L-lysyl-D-alanyl-D-alanine in the cytosol. UDP-N-acetylmuramoyl-L-alanyl-D-glutamyl-L-lysine:alanyl-D-alanine ligase (ADP-forming) (EC 6.3.2.10), encoded by NZ_DS480328_1_77.